AGORA2 Escherichia coli KTE203: Glutamate metabolism
Organism: Escherichia coli KTE203
13 reactions and 25 genes.

1. D-Glutamate hydro-lyase (cyclizing) (GLUHL)
   D-Glutamate ⇌ 5-Oxo-D-proline + Water  (cytosol)
   Genes: A15G_RS03765

2. glutamate racemase (GLUR), EC 5.1.1.3
   D-Glutamate ⇌ L-glutamate  (cytosol)
   Genes: 1181749.3.793.peg
   MetaNetX MNXR31606

3. 4-aminobutyrate transaminase (ABTAr), EC 2.6.1.19
   4-Aminobutanoate + 2-Oxoglutarate ⇌ L-glutamate + Succinic semialdehyde  (cytosol)
   Genes: A15G_RS09905 or A15G_RS03605
   MetaNetX MNXR30569

4. L-Alanine Transaminase (ALATA_L), EC 2.6.1.2
   2-Oxoglutarate + L-alanine ⇌ L-glutamate + Pyruvate  (cytosol)
   Genes: 1181749.3.3572.peg
   Rhea 19456; KEGG R00258; MetaNetX MNXR95698

5. ATP:L-glutamate 1-phosphotransferase (G1PT)
   ATP + L-glutamate + proton ⇌ ADP + L-Glutamyl 1-phosphate  (cytosol)
   Genes: WP_000111269.1 or A15G_RS02245

6. Glutamine Synthetase (GLNS), EC 6.3.1.2
   ATP + L-glutamate + Ammonium → ADP + L-glutamine + proton + hydrogenphosphate  (cytosol)
   Genes: 1181749.3.684_18.peg
   Rhea 16172; KEGG R00253; MetaNetX MNXR100024

7. glutaminase (GLUN), EC 1.4.1.13, 1.4.7.1, 3.5.1.2, 3.5.1.38, 4.3.3.6, 6.3.4.2, 6.3.5.2, 6.3.5.4, 6.3.5.5
   L-glutamine + Water → L-glutamate + Ammonium  (cytosol)
   Genes: 1181749.3.1705.peg or 1181749.3.2795.peg
   Rhea 15892; KEGG R00256; MetaNetX MNXR100030

8. Glutamate Decarboxylase (GLUDC), EC 4.1.1.15
   L-glutamate + proton → 4-Aminobutanoate + Carbon dioxide  (cytosol)
   Genes: (A15G_RS09010 or A15G_RS20530) or (WP_000671170.1 or WP_001616436.1 or WP_001615833.1 or A15G_RS11215)
   Rhea 17788; KEGG R00261; MetaNetX MNXR95942

9. glutamate dehydrogenase (NADP) (GLUDy), EC 1.4.1.4
   L-glutamate + Water + Nicotinamide adenine dinucleotide phosphate ⇌ 2-Oxoglutarate + proton + Nicotinamide adenine dinucleotide phosphate - reduced + Ammonium  (cytosol)
   Genes: 1181749.3.3047_8.peg
   MetaNetX MNXR82980

10. L-Glutamate:NADP+ oxidoreductase (transaminating) (GLUOX), EC 1.4.1.13
   2 L-glutamate + Nicotinamide adenine dinucleotide phosphate ⇌ 2-Oxoglutarate + L-glutamine + proton + Nicotinamide adenine dinucleotide phosphate - reduced  (cytosol)
   Genes: A15G_RS00770 and (A15G_RS03705 or A15G_RS00765)
   MetaNetX MNXR31609

11. glutamate synthase (NADH2) (GLUSx), EC 1.4.1.13
   2-Oxoglutarate + L-glutamine + proton + Nicotinamide adenine dinucleotide - reduced → 2 L-glutamate + Nicotinamide adenine dinucleotide  (cytosol)
   Genes: 1181749.3.3729_2.peg or 1181749.3.4148_2.peg or 1181749.3.4499_1.peg or 1181749.3.4500_2.peg
   MetaNetX MNXR31608

12. 1-pyrroline-5-carboxylate dehydrogenase (P5CD), EC 1.5.1.12
   1-Pyrroline-5-carboxylate + 2 Water + Nicotinamide adenine dinucleotide → L-glutamate + proton + Nicotinamide adenine dinucleotide - reduced  (cytosol)
   Genes: A15G_RS11370
   MetaNetX MNXR69619

13. 1-pyrroline-5-carboxylate dehydrogenase (PUTA3), EC 1.5.1.12
   L-Glutamate 5-semialdehyde + Water + Nicotinamide adenine dinucleotide → L-glutamate + 2 proton + Nicotinamide adenine dinucleotide - reduced  (cytosol)
   Genes: A15G_RS11370
   MetaNetX MNXR32297